One subsystem of Strepto (27410/group-assignment-2021-Group-69420-lycopene-production-in-S.cerevisiae), a genome-scale metabolic model of an organism or community that the file does not name: 4 reactions and 3 genes.
The model file names no subsystems; reactions are grouped by the subsystem or pathway that their identifiers have in BiGG, VMH, KEGG or MetaCyc, so a group may be only a fragment of its pathway.

1. DCTP deaminase, EC 3.5.4.13
   CTP + H+ + H2O => Ammonium + UTP  (cytosol)
   Genes: WP_003975261.1

2. ITP:cytidine 5'-phosphotransferase, EC 2.7.1.48
   Cytidine + ITP => CMP + H+ + IDP  (cytosol)
   Genes: WP_011027317.1

3. Thymidylate synthase (FAD dependent), EC 2.1.1.148
   DUMP + H+ + 5,10-Methylenetetrahydrofolate + Nicotinamide adenine dinucleotide phosphate - reduced => DTMP + Nicotinamide adenine dinucleotide phosphate + 5,6,7,8-Tetrahydrofolate  (cytosol)
   Genes: WP_011030430.1

4. Uridine kinase (ITP:Uridine), EC 2.7.1.48
   ITP + Uridine => H+ + IDP + UMP  (cytosol)
   Genes: WP_011027317.1

Subsystem: Pyrimidine metabolism